Murein Biosynthesis in an organism or community that the file does not name
Subsystem of lane122s000540_bin.1.p (franciscozorrilla/soil_auxo), a genome-scale metabolic model of an organism or community that the file does not name. It holds 11 reactions and 8 genes.
The model file names no subsystems; reactions are grouped by the subsystem or pathway that their identifiers have in BiGG, VMH, KEGG or MetaCyc, so a group may be only a fragment of its pathway.

1. Murein D,D-carboxypeptidase (murein5p3p) (periplasm), EC 3.4.16.4
   H2O + Two linked disacharide pentapeptide and tripeptide murein units (uncrosslinked, middle of chain) -> D-Alanine + Two linked disacharide tetrapeptide and tripeptide murein units (uncrosslinked, middle of chain)  (periplasm)
   Genes: NODE_16_length_120641_cov_15_527181_71 or NODE_1_length_358240_cov_15_196570_155

2. Murein polymerizing transglycosylase
   2 Undecaprenyl-diphospho-N-acetylmuramoyl-(N-acetylglucosamine)-L-ala-D-glu-meso-2,6-diaminopimeloyl-D-ala-D-ala [cytosol] -> 2 H+ [cytosol] + Two linked disacharide pentapeptide murein units (uncrosslinked, middle of chain) [periplasm] + 2 Undecaprenyl diphosphate [cytosol]
   Genes: NODE_2_length_257343_cov_15_706751_193 or NODE_30_length_83708_cov_15_263443_43 or NODE_52_length_50075_cov_15_054082_25 or NODE_66_length_37174_cov_14_924253_6 or NODE_9_length_152568_cov_14_830200_95 or (NODE_2_length_257343_cov_15_706751_193 and NODE_9_length_152568_cov_14_830200_95) or (NODE_30_length_83708_cov_15_263443_43 and NODE_9_length_152568_cov_14_830200_95)

3. Murein crosslinking transpeptidase 1A:(A2pm->D-ala) (periplasm)
   Two linked disacharide pentapeptide murein units (uncrosslinked, middle of chain) -> D-Alanine + Two disacharide linked murein units, pentapeptide crosslinked tetrapeptide (A2pm->D-ala) (middle of chain)  (periplasm)
   Genes: NODE_10_length_151200_cov_15_114807_95 or NODE_30_length_83708_cov_15_263443_43 or NODE_66_length_37174_cov_14_924253_6

4. Murein D,D-carboxypeptidase (murein5px4p) (periplasm), EC 3.4.16.4
   H2O + Two disacharide linked murein units, pentapeptide crosslinked tetrapeptide (A2pm->D-ala) (middle of chain) -> D-Alanine + Two disacharide linked murein units, tetrapeptide corsslinked tetrapeptide (A2pm->D-ala) (middle of chain)  (periplasm)
   Genes: NODE_16_length_120641_cov_15_527181_71 or NODE_1_length_358240_cov_15_196570_155

5. Murein crosslinking transpeptidase 1B:(A2pm->A2pm) (periplasm)
   Two linked disacharide pentapeptide murein units (uncrosslinked, middle of chain) -> D-Alanyl-D-alanine + Two disacharide linked murein units, pentapeptide corsslinked tripeptide (A2pm->A2pm) (middle of chain)  (periplasm)
   Genes: NODE_30_length_83708_cov_15_263443_43

6. Murein L,D-carboxypeptidase (murein5px3p) (periplasm), EC 3.4.17.13
   H2O + Two disacharide linked murein units, pentapeptide corsslinked tripeptide (A2pm->A2pm) (middle of chain) -> D-Alanyl-D-alanine + Two disacharide linked murein units, tripeptide crosslinked tripeptide (A2pm->A2pm) (middle of chain)  (periplasm)

7. Murein D,D-carboxypeptidase (murein5p5p) (periplasm), EC 3.4.16.4
   H2O + Two linked disacharide pentapeptide murein units (uncrosslinked, middle of chain) -> D-Alanine + Two linked disacharide pentapeptide and tetrapeptide murein units (uncrosslinked, middle of chain)  (periplasm)
   Genes: NODE_16_length_120641_cov_15_527181_71 or NODE_1_length_358240_cov_15_196570_155

8. Murein D,D-carboxypeptidase (murein5p4p) (periplasm), EC 3.4.16.4
   H2O + Two linked disacharide pentapeptide and tetrapeptide murein units (uncrosslinked, middle of chain) -> D-Alanine + Two linked disacharide tetrapeptide murein units (uncrosslinked, middle of chain)  (periplasm)
   Genes: NODE_16_length_120641_cov_15_527181_71 or NODE_1_length_358240_cov_15_196570_155

9. Murein polymerizing transglycosylase 2 (three linked units)
   Two linked disacharide pentapeptide murein units (uncrosslinked, middle of chain) [periplasm] + Undecaprenyl-diphospho-N-acetylmuramoyl-(N-acetylglucosamine)-L-ala-D-glu-meso-2,6-diaminopimeloyl-D-ala-D-ala [cytosol] -> H+ [cytosol] + Three linked disacharide pentapeptide murein units (uncrosslinked, middle of chain) [periplasm] + Undecaprenyl diphosphate [cytosol]
   Genes: NODE_2_length_257343_cov_15_706751_193 or NODE_30_length_83708_cov_15_263443_43 or NODE_9_length_152568_cov_14_830200_95 or (NODE_2_length_257343_cov_15_706751_193 and NODE_9_length_152568_cov_14_830200_95) or (NODE_30_length_83708_cov_15_263443_43 and NODE_9_length_152568_cov_14_830200_95)

10. Murein crosslinking transpeptidase 1A:(A2pm->D-ala) (periplasm)
   Three linked disacharide pentapeptide murein units (uncrosslinked, middle of chain) -> 2 D-Alanine + Three disacharide linked murein units (pentapeptide crosslinked tetrapeptide (A2pm->D-ala) tetrapeptide corsslinked tetrapeptide (A2pm->D-ala)) (middle of chain)  (periplasm)
   Genes: NODE_10_length_151200_cov_15_114807_95 or NODE_30_length_83708_cov_15_263443_43 or NODE_66_length_37174_cov_14_924253_6

11. Murein D,D-carboxypeptidase (murein5px4px4p) (periplasm), EC 3.4.16.4
   H2O + Three disacharide linked murein units (pentapeptide crosslinked tetrapeptide (A2pm->D-ala) tetrapeptide corsslinked tetrapeptide (A2pm->D-ala)) (middle of chain) -> D-Alanine + Three disacharide linked murein units (tetrapeptide crosslinked tetrapeptide (A2pm->D-ala) & tetrapeptide corsslinked tetrapeptide (A2pm->D-ala)) (middle of chain)  (periplasm)
   Genes: NODE_16_length_120641_cov_15_527181_71 or NODE_1_length_358240_cov_15_196570_155